AGORA2 Bradyrhizobium japonicum USDA 124: Unassigned
Organism: Bradyrhizobium japonicum USDA 124
5 reactions and 5 genes.

reaction | equation | compartment | EC | gene rule | PMID
r0318i: Propanoate:CoA ligase (AMP-forming) irreversible | ATP + H+ + Propionate -> Propinol adenylate + Diphosphate | cytosol | - | B370_RS0122155 or B370_RS0125520 or B370_RS0115285 | -
r0220: Propinol Adenylate:Coa Ligase (AMP-Forming) Ec:6.2.1.17 Ec:6.2.1.1 | Propinol adenylate + CoA <-> AMP + H+ + Propanoyl-CoA | cytosol | 6.2.1.17 | B370_RS0115285 or B370_RS0122155 or B370_RS0125520 | -
r0339: ATP:(R)-Glycerate 3-Phosphotransferase Ec:2.7.1.31 | ATP + D-glycerate -> 3-Phospho-D-glycerate + ADP + H+ | cytosol | 2.7.1.31 | B370_RS0112770 | -
r0422: Isocitrate:NADP+ Oxidoreductase (Decarboxylating) Ec:1.1.1.42 | Isocitrate + NADP+ <-> oxalatosuccinate(3-) + H+ + NADPH | cytosol | 1.1.1.42 | B370_RS0110085 | -
r0082: Oxalosuccinate:NADP+ Oxidoreductase (Decarboxylating) Ec:1.1.1.42 | oxalatosuccinate(3-) + H+ -> 2-Oxoglutarate + CO2 | cytosol | 1.1.1.42 | B370_RS0110085 | -